Peptidoglycan biosynthesis in Bacteroidales bacterium UBA6360
Subsystem of 1950683.0 (lanl/friendlyNets), a genome-scale metabolic model of Bacteroidales bacterium UBA6360. It holds 6 reactions and 7 genes.
The model file names no subsystems; reactions are grouped by the subsystem or pathway that their identifiers have in BiGG, VMH, KEGG or MetaCyc, so a group may be only a fragment of its pathway.

reaction | equation | compartment | EC | gene rule | PMID
rxn03407_c0: Undecaprenyl-diphospho-N-acetylmuramoyl-(N-acetylglucosamine)-L-alanyl-gamma-D-glutamyl-L-lysyl-D-alanyl-D-alanine:ammonia ligase (ADP-forming) | Undecaprenyl-diphospho-N-acetylmuramoyl-(N-acetylglucosamine)-L-alanyl-gamma-D-glutamyl-L-lysyl-D-alanyl-D-alanine + ATP + NH3 → Undecaprenyl-diphospho-N-acetylmuramoyl-(N-acetylglucosamine)-L-alanyl-D-isoglutaminyl-L-lysyl-D-alanyl-D-alanine + ADP + Phosphate + H+ | cytosol | 6.3.5.- | MDA3823740.1 | -
rxn03141_c0: UDP-N-acetylmuramoyl-L-alanyl-D-glutamyl-L-lysine:alanyl-D-alanine | Ala-Ala + UDP-N-acetylmuramoyl-L-alanyl-gamma-D-glutamyl-L-lysine + ATP → ADP + Phosphate + H+ + UDPMurAc(oyl-L-Ala-D-gamma-Glu-L-Lys-D-Ala-D-Ala) | cytosol | 6.3.2.10 | MDA3823062.1 or MDA3821583.1 or MDA3823487.1 | -
rxn03903_c0: UDPMurAc(oyl-L-Ala-D-gamma-Glu-L-Lys-D-Ala-D-Ala):undecaprenyl-phosphate phospho-N-acetylmuramoyl-pentapeptide-transferase | Undecaprenylphosphate + UDPMurAc(oyl-L-Ala-D-gamma-Glu-L-Lys-D-Ala-D-Ala) ⇌ MurAc(oyl-L-Ala-D-gamma-Glu-L-Lys-D-Ala-D-Ala)-diphospho- undecaprenol + UMP | cytosol | 2.7.8.13 | MDA3821582.1 or MDA3823564.1 | -
rxn03904_c0: UDP-N-acetylmuramoyl-L-alanyl-gamma-D-glutamyl-meso-2,6-diaminopimeloyl-D-alanyl-D-alanine:undecaprenyl-phosphate phospho-N-acetylmuramoyl-pentapeptide-transferase | UDP-N-acetylmuramoyl-L-alanyl-D-glutamyl-6-carboxy-L-lysyl-D-alanyl- D-alanine + Undecaprenylphosphate ⇌ Undecaprenyl-diphospho-N-acetylmuramoyl-L-alanyl-D-glutamyl-meso-2-6-diaminopimeloyl-D-alanyl-D-alanine + UMP | cytosol | 2.7.8.13 | MDA3821582.1 or MDA3823564.1 | -
rxn03408_c0: UDP-N-acetyl-D-glucosamine:undecaprenyl-diphospho-N-acetylmuramoyl-L-alanyl-gamma-D-glutamyl-meso-2,6-diaminopimeloyl-D-alanyl-D-alanine 4-beta-N-acetylglucosaminlytransferase | UDP-N-acetylglucosamine + Undecaprenyl-diphospho-N-acetylmuramoyl-L-alanyl-D-glutamyl-meso-2-6-diaminopimeloyl-D-alanyl-D-alanine → UDP + Undecaprenyl-diphospho-N-acetylmuramoyl--N-acetylglucosamine-L-ala-D-glu-meso-2-6-diaminopimeloyl-D-ala-D-ala | cytosol | 2.4.1.227 | - | -
rxn03901_c0: Undecaprenyl-diphosphate phosphohydrolase | H2O + Bactoprenyl diphosphate → Phosphate + 2 H+ + Undecaprenylphosphate | cytosol | 3.6.1.27 | MDA3822940.1 | -

Genes: MDA3821582.1, MDA3823564.1, MDA3823740.1, MDA3823062.1, MDA3821583.1, MDA3823487.1, MDA3822940.1